47246.0 (lanl/friendlyNets): Cysteine and methionine metabolism
Organism: [Clostridium] viride
16 reactions and 14 genes.
The model file names no subsystems; reactions are grouped by the subsystem or pathway that their identifiers have in BiGG, VMH, KEGG or MetaCyc, so a group may be only a fragment of its pathway.

1. acetyl-CoA:L-serine O-acetyltransferase, EC 2.3.1.30
   Acetyl-CoA + L-Serine → CoA + O-Acetyl-L-serine  (cytosol)
   Genes: HIT80150.1

2. O3-acetyl-L-serine:hydrogen-sulfide 2-amino-2-carboxyethyltransferase, EC 2.5.1.47, 2.5.1.65
   H2S + O-Acetyl-L-serine → Acetate + L-Cysteine  (cytosol)
   Genes: HIT79135.1

3. L-Cysteine:2-oxoglutarate aminotransferase, EC 2.6.1.1, 2.6.1.3
   2-Oxoglutarate + L-Cysteine ⇌ Mercaptopyruvate + L-Glutamate  (cytosol)
   Genes: HIT79244.1 or HIT78829.1 or HIT80198.1

4. O-Succinyl-L-homoserine succinate-lyase (adding cysteine), EC 2.5.1.48, 4.2.99.9
   L-Cysteine + O-Succinyl-L-homoserine ⇌ (2R)-2-azaniumyl-4-{[(2R)-2-azaniumyl-2-carboxylatoethyl]sulfanyl}butanoate + Succinate + H+  (cytosol)
   Genes: HIT79263.1

5. L-cysteine:2-oxoglutarate aminotransferase, EC 2.6.1.1
   2-Oxoglutarate + L-Cysteine → D-Glutamate + Mercaptopyruvate  (cytosol)

6. O-acetyl-L-homoserine acetate-lyase (L-homocysteine forming)
   O-Acetyl-L-homoserine + H2S2O3 + trdrd → Acetate + H+ + Sulfite + Homocysteine + trdox  (cytosol)
   Genes: HIT79263.1

7. 5-Methyltetrahydrofolate:L-homocysteine S-methyltransferase, EC 2.1.1.13
   Homocysteine + 5-Methyltetrahydrofolate ⇌ L-Methionine + Tetrahydrofolate  (cytosol)
   Genes: HIT79319.1 or HIT79320.1

8. ATP:L-methionine S-adenosyltransferase, EC 2.5.1.6
   L-Methionine + H2O + ATP → S-Adenosyl-L-methionine + Phosphate + PPi + H+  (cytosol)
   Genes: HIT80328.1

9. S-Adenosyl-L-methionine:DNA (cytosine-5-)-methyltransferase, EC 2.1.1.37
   DNA cytosine + S-Adenosyl-L-methionine → DNA 5-methylcytosine + S-Adenosyl-homocysteine + H+  (cytosol)
   Genes: HIT79142.1

10. S-Adenosyl-L-homocysteine homocysteinylribohydrolase, EC 3.2.2.9
   S-Adenosyl-homocysteine + H2O ⇌ S-Ribosylhomocysteine + Adenine  (cytosol)
   Genes: HIT80139.1

11. Methylthioadenosine methylthioribohydrolase, EC 3.2.2.16, 3.2.2.9
   5-Methylthioadenosine + H2O ⇌ Adenine + 5-Methylthio-D-ribose  (cytosol)
   Genes: HIT80139.1 and HIT80139.1

12. S-adenosyl-L-methionine carboxy-lyase [(5-deoxy-5-adenosyl)(3-aminopropyl)methylsulfonium-forming], EC 4.1.1.50
   S-Adenosyl-L-methionine + H+ → CO2 + S-Adenosylmethioninamine  (cytosol)
   Genes: HIT80211.1

13. S-Adenosylmethioninamine:putrescine 3-aminopropyltransferase, EC 2.5.1.16
   S-Adenosylmethioninamine + Putrescine → Spermidine + H+ + 5-Methylthioadenosine  (cytosol)
   Genes: HIT80209.1

14. O-acetyl-L-homoserine:hydrogen sulfide S-(3-amino-3-carboxypropyl)transferase, EC 2.5.1.49, 4.2.99.10
   H2S + O-Acetyl-L-homoserine → Acetate + Homocysteine  (cytosol)
   Genes: HIT79263.1

15. Succinyl-CoA:L-homoserine O-succinyltransferase, EC 2.3.1.46
   Succinyl-CoA + L-Homoserine → CoA + O-Succinyl-L-homoserine  (cytosol)
   Genes: HIT80397.1

16. O4-succinyl-L-homoserine:hydrogen sulfide S-(3-amino-3-carboxypropyl)transferase, EC 2.5.1.-, 2.5.1.48
   O-Succinyl-L-homoserine + H2S → Succinate + Homocysteine  (cytosol)
   Genes: HIT79263.1